418136.12 (emmamglass/PATHGENN): genome-scale metabolic model of Francisella tularensis subsp. tularensis WY96-3418
File 418136.12.sbml in the GitHub repository emmamglass/PATHGENN.

The model has 992 reactions, 1093 metabolites and 634 genes. Metabolites by compartment: cytosol 1054, extracellular 39.
The model file names no subsystems; reactions are grouped by the subsystem or pathway that their identifiers have in BiGG, VMH, KEGG or MetaCyc, so a group may be only a fragment of its pathway.

Subsystems (reactions, genes):
- Reactions with no subsystem: 88, 69
- Purine metabolism: 67, 56
- Pyrimidine metabolism: 57, 38
- Exchange and demand reactions: 44, 0
- Fatty acid biosynthesis: 39, 21
- Transport: 36, 0
- Glycolysis / Gluconeogenesis: 25, 34
- Metabolism of xenobiotics by cytochrome P450: 24, 4
- Arginine and proline metabolism: 22, 23
- Glycine, serine and threonine metabolism: 22, 28
- Porphyrin and chlorophyll metabolism: 20, 23
- Ubiquinone and other terpenoid-quinone biosynthesis: 19, 19
- Fatty acid elongation: 19, 3
- Alanine, aspartate and glutamate metabolism: 18, 28
- Phenylalanine, tyrosine and tryptophan biosynthesis: 18, 22
- Glycerophospholipid metabolism: 17, 19
- Nicotinate and nicotinamide metabolism: 17, 16
- Amino sugar and nucleotide sugar metabolism: 15, 16
- Cysteine and methionine metabolism: 15, 14
- Lipopolysaccharide biosynthesis: 14, 17
- Pentose phosphate pathway: 14, 14
- Valine, leucine and isoleucine degradation: 13, 6
- One carbon pool by folate: 12, 13
- Citrate cycle (TCA cycle): 12, 14
- Drug metabolism - other enzymes: 12, 10
- Pantothenate and CoA biosynthesis: 12, 12
- Glutathione metabolism: 11, 13
- Folate biosynthesis: 11, 8
- Valine, leucine and isoleucine biosynthesis: 10, 6
- Terpenoid backbone biosynthesis: 10, 9
- Chlorocyclohexane and chlorobenzene degradation: 10, 4
- Riboflavin metabolism: 10, 9
- Fructose and mannose metabolism: 9, 11
- Phenylalanine metabolism: 9, 12
- Pyruvate metabolism: 9, 13
- Chloroalkane and chloroalkene degradation: 8, 5
- Fatty Acid Degradation: 8, 5
- Vitamin B6 metabolism: 8, 9
- Thiamine metabolism: 8, 5
- Starch and sucrose metabolism: 7, 11
- Methane metabolism: 7, 7
- Biotin metabolism: 7, 10
- Tryptophan metabolism: 7, 8
- Peptidoglycan biosynthesis: 6, 9
- Benzoate degradation: 6, 6
- Galactose metabolism: 6, 6
- Propanoate metabolism: 6, 7
- Glyoxylate and dicarboxylate metabolism: 5, 19
- Lysine biosynthesis: 5, 10
- Taurine and hypotaurine metabolism: 5, 5
- Aminobenzoate degradation: 5, 6
- Glycerolipid metabolism: 5, 4
- Pentose and glucuronate interconversions: 4, 3
- beta-Alanine metabolism: 4, 5
- Selenocompound metabolism: 4, 13
- Streptomycin biosynthesis: 4, 10
- D-Glutamine and D-glutamate metabolism: 4, 5
- Primary bile acid biosynthesis: 4, 3
- Sphingolipid metabolism: 4, 3
- Toluene degradation: 4, 3
- Tyrosine metabolism: 4, 4
- Drug metabolism - cytochrome P450: 4, 3
- Steroid biosynthesis: 4, 1
- Ascorbate and aldarate metabolism: 3, 3
- Ether lipid metabolism: 3, 4
- Lysine degradation: 3, 5
- Lipoic acid metabolism: 3, 2
- Inositol phosphate metabolism: 3, 2
- Fluorobenzoate degradation: 3, 3
- Nitrotoluene degradation: 3, 1
- fatty acid beta-oxidation II (peroxisome): 3, 1
- alpha-Linolenic acid metabolism: 3, 1
- Nitrogen metabolism: 2, 4
- Caprolactam degradation: 2, 2
- Aminoacyl-tRNA biosynthesis: 2, 3
- molybdenum cofactor biosynthesis: 2, 4
- Carbon fixation in photosynthetic organisms: 2, 2
- Synthesis and degradation of ketone bodies: 2, 3
- D-Alanine metabolism: 2, 3
- Arachidonic acid metabolism: 2, 1
- Naphthalene degradation: 2, 1
- Histidine metabolism: 2, 2
- Geraniol degradation: 2, 1
- cyanate degradation: 1, 3
- Biosynthesis of unsaturated fatty acids: 1, 9
- superpathway of cytosolic glycolysis (plants), pyruvate dehydrogenase and TCA cycle: 1, 4
- unsaturated, even numbered fatty acid beta-oxidation: 1, 1
- Butirosin and neomycin biosynthesis: 1, 1
- Biosynthesis of ansamycins: 1, 1
- beta-alanine biosynthesis II: 1, 2
- Cyanoamino acid metabolism: 1, 1
- pyruvate fermentation to acetate and lactate I: 1, 4
- superpathway of (Kdo)2-lipid A biosynthesis: 1, 1
- Styrene degradation: 1, 2
- Glycosphingolipid biosynthesis - ganglio series: 1, 2
- Polyketide sugar unit biosynthesis: 1, 1
- sulfide oxidation III (persulfide dioxygenase): 1, 1
- Steroid hormone biosynthesis: 1, 1
- Phenylpropanoid biosynthesis: 1, 2
- Retinol metabolism: 1, 1
- Kdo transfer to lipid IVA III (Chlamydia): 1, 1
- Penicillin and cephalosporin biosynthesis: 1, 1
- Glucosinolate biosynthesis: 1, 1
- Limonene and pinene degradation: 1, 1
- Sulfur metabolism: 1, 1
- N-Glycan biosynthesis: 1, 1
- C5-Branched dibasic acid metabolism: 1, 2
- Ethylbenzene degradation: 1, 1
- iron reduction and absorption: 1, 0
- L-proline biosynthesis II (from arginine): 1, 0
- thiazole component of thiamine diphosphate biosynthesis IV: 1, 0
- C4 photosynthetic carbon assimilation cycle, NAD-ME type: 1, 0
- L-arginine degradation V (arginine deiminase pathway): 1, 0

Biomass reaction Biomass Reaction: 0.4 Protein biosynthesis + 0.15 RNA transcription + 0.05 DNA replication + 0.05 Lipid + 0.2 Cofactor Pool + 20 H2O + 20 ATP => Biomass + 20 ADP + 20 Phosphate